One subsystem of Shewanella_sediminis_HAW-EB3_SEED_model (yw595/SEED), a genome-scale metabolic model of Shewanella sediminis: 7 reactions and 8 genes.

1. 2-succinyl-5-enolpyruvyl-6-hydroxy-3-cyclohexene-1-carboxylate, EC 2.2.1.9
   2-Oxoglutarate + H+ + Isochorismate => CO2 + 2-Succinyl-5-enolpyruvyl-6-hydroxy-3-cyclohexene-1-carboxylate  (cytosol)
   Genes: peg.199

2. 2-succinyl-6-hydroxy-2,4-cyclohexadiene-1-carboxylate synthase, EC 4.2.99.20
   2-Succinyl-5-enolpyruvyl-6-hydroxy-3-cyclohexene-1-carboxylate => Pyruvate + SHCHC  (cytosol)
   Genes: peg.198

3. O-succinylbenzoate-CoA synthase, EC 4.2.1.-
   SHCHC => H2O + Succinylbenzoate  (cytosol)
   Genes: peg.197

4. O-Succinylbenzoate:CoA ligase (AMP-forming), EC 6.2.1.26
   ATP + CoA + H+ + Succinylbenzoate => PPi + AMP + Succinylbenzoyl-CoA  (cytosol)
   Genes: peg.196

5. rxn05024, EC 4.1.3.36
   H+ + Succinylbenzoyl-CoA => H2O + 1,4-Dihydroxy-2-naphthoyl-CoA  (cytosol)
   Genes: peg.4009

6. rxn04673, EC 2.5.1.-
   1-4-Dihydroxy-2-naphthoate + Phytyl diphosphate => CO2 + PPi + H+ + Demethylphylloquinone  (cytosol)
   Genes: peg.1284

7. rxn04674, EC 2.1.1.-
   S-Adenosyl-L-methionine + Demethylphylloquinone => S-Adenosyl-homocysteine + H+ + Vitamin K1  (cytosol)
   Genes: (peg.2761) or (peg.3651)

Genes: peg.2761, peg.3651, peg.197, peg.199, peg.198, peg.4009, peg.1284, peg.196

Subsystem: Menaquinone and Phylloquinone Biosynthesis